Pathway: Microbial metabolism in diverse environments - Paraburkholderia bryophila (part 3 of 3)
KEGG pathway pbry01120
Organism: Paraburkholderia bryophila (Prokaryotes > Bacteria > Betaproteobacteria > Paraburkholderia)
Derived from the reference map by orthology, which does not show that the pathway is active here.

[Further reactions]
  Pyridoxamine <=> Pyridoxal. Pyridoxamine + H2O + Oxygen <=> Pyridoxal + Ammonia + Hydrogen peroxide (R01710, EC 1.4.3.5). Catalysed by pyridoxamine 5'-phosphate oxidase: NDK50_10615, pdxH (NDK50_17195).
  Pyridoxine <=> Pyridoxal. Pyridoxine + Oxygen <=> Pyridoxal + Hydrogen peroxide (R01711, EC 1.4.3.5). Catalysed by pyridoxamine 5'-phosphate oxidase: NDK50_10615, pdxH.
  L-Homoserine <=> O-Phospho-L-homoserine. ATP + L-Homoserine <=> ADP + O-Phospho-L-homoserine (R01771, EC 2.7.1.39). Catalysed by homoserine kinase type II: NDK50_35210.
  O-Phospho-L-homoserine <=> L-Threonine. O-Phospho-L-homoserine + H2O <=> L-Threonine + Orthophosphate (R01466, EC 4.2.3.1). Catalysed by threonine synthase: thrC (NDK50_08570), NDK50_26305.
  L-Threonine <=> Glycine. L-Threonine <=> Glycine + Acetaldehyde (R00751, EC 4.1.2.48). Catalysed by threonine aldolase: NDK50_31285, ltaE (NDK50_32500).
  L-Homoserine <=> L-Aspartate 4-semialdehyde. L-Homoserine + NAD+ <=> L-Aspartate 4-semialdehyde + NADH + H+ (R01773, EC 1.1.1.3). Catalysed by homoserine dehydrogenase: NDK50_08565.
  L-Homoserine <=> L-Aspartate 4-semialdehyde. L-Homoserine + NADP+ <=> L-Aspartate 4-semialdehyde + NADPH + H+ (R01775, EC 1.1.1.3). Catalysed by homoserine dehydrogenase: NDK50_08565.
  L-Homoserine <=> O-Succinyl-L-homoserine. Succinyl-CoA + L-Homoserine <=> CoA + O-Succinyl-L-homoserine (R01777, EC 2.3.1.46). Catalysed by homoserine O-acetyltransferase/O-succinyltransferase: NDK50_00470.
  Testosterone <=> Androstenedione. Testosterone + NAD+ <=> Androstenedione + NADH + H+ (R01836, EC 1.1.1.51). Catalysed by 3(or 17)beta-hydroxysteroid dehydrogenase: NDK50_32995.
  Androstenedione <=> Androsta-1,4-diene-3,17-dione. Androstenedione + Acceptor <=> Androsta-1,4-diene-3,17-dione + Reduced acceptor (R09884, EC 1.3.99.4). Catalysed by 3-oxosteroid 1-dehydrogenase: NDK50_33010.
  Androsta-1,4-diene-3,17-dione <=> 9alpha-Hydroxyandrosta-1,4-diene-3,17-dione. Androsta-1,4-diene-3,17-dione + 2 Reduced ferredoxin + 2 H+ + Oxygen <=> 9alpha-Hydroxyandrosta-1,4-diene-3,17-dione + 2 Oxidized ferredoxin + H2O (R09860, EC 1.14.15.30). Catalysed by 3-ketosteroid 9alpha-monooxygenase subunit A: NDK50_32895; 3-ketosteroid 9alpha-monooxygenase subunit B: NDK50_32990.
  3-Hydroxy-9,10-secoandrosta-1,3,5(10)-triene-9,17-dione <=> 3,4-Dihydroxy-9,10-secoandrosta-1,3,5(10)-triene-9,17-dione. 3-Hydroxy-9,10-secoandrosta-1,3,5(10)-triene-9,17-dione + Reduced FMN + Oxygen <=> 3,4-Dihydroxy-9,10-secoandrosta-1,3,5(10)-triene-9,17-dione + FMN + H2O (R09819, EC 1.14.14.12). Catalysed by 3-hydroxy-9,10-secoandrosta-1,3,5(10)-triene-9,17-dione monooxygenase: NDK50_33015.
  3,4-Dihydroxy-9,10-secoandrosta-1,3,5(10)-triene-9,17-dione <=> 3-Hydroxy-5,9,17-trioxo-4,5:9,10-disecoandrosta-1(10),2-dien-4-oate. 3,4-Dihydroxy-9,10-secoandrosta-1,3,5(10)-triene-9,17-dione + Oxygen <=> 3-Hydroxy-5,9,17-trioxo-4,5:9,10-disecoandrosta-1(10),2-dien-4-oate (R04597, EC 1.13.11.25). Catalysed by 3,4-dihydroxy-9,10-secoandrosta-1,3,5(10)-triene-9,17-dione 4,5-dioxygenase: NDK50_32980.
  Links 3-Hydroxy-5,9,17-trioxo-4,5:9,10-disecoandrosta-1(10),2-dien-4-oate and 3-[(3aS,4S,7aS)-7a-Methyl-1,5-dioxo-octahydro-1H-inden-4-yl]propanoate. 3-Hydroxy-5,9,17-trioxo-4,5:9,10-disecoandrosta-1(10),2-dien-4-oate + H2O <=> 3-[(3aS,4S,7aS)-7a-Methyl-1,5-dioxo-octahydro-1H-inden-4-yl]propanoate + (2Z,4Z)-2-Hydroxyhexa-2,4-dienoate (R09883, EC 3.7.1.17). Catalysed by 4,5:9,10-diseco-3-hydroxy-5,9,17-trioxoandrosta-1(10),2-diene-4-oate hydrolase: NDK50_32855.
  3-[(3aS,4S,7aS)-7a-Methyl-1,5-dioxo-octahydro-1H-inden-4-yl]propanoate <=> 3-[(3aS,4S,7aS)-7a-Methyl-1,5-dioxo-octahydro-1H-inden-4-yl]propanoyl-CoA. ATP + 3-[(3aS,4S,7aS)-7a-Methyl-1,5-dioxo-octahydro-1H-inden-4-yl]propanoate + CoA <=> AMP + Diphosphate + 3-[(3aS,4S,7aS)-7a-Methyl-1,5-dioxo-octahydro-1H-inden-4-yl]propanoyl-CoA (R10769, EC 6.2.1.41). Catalysed by HIP---CoA ligase: NDK50_32985.
  3-[(3aS,4S,7aS)-7a-Methyl-1,5-dioxo-octahydro-1H-inden-4-yl]propanoyl-CoA <=> 3-[(3aS,4S,5R,7aS)-5-Hydroxy-7a-methyl-1-oxooctahydro-1H-inden-4-yl]propanoyl-CoA (R13475, EC 1.1.-.-). Catalysed by hydroxylacyl dehydrogenase: NDK50_32920.
  Testosterone <=> Androstenedione. Testosterone + NADP+ <=> Androstenedione + NADPH + H+ (R01838, EC 1.1.1.51). Catalysed by 3(or 17)beta-hydroxysteroid dehydrogenase: NDK50_32995.
  (S)-Lactaldehyde <=> (S)-Lactate. (S)-Lactaldehyde + NAD+ + H2O <=> (S)-Lactate + NADH + H+ (R01446, EC 1.2.1.22). Catalysed by lactaldehyde dehydrogenase / glycolaldehyde dehydrogenase: aldA.
  L-Rhamnofuranose <=> L-Rhamnono-1,4-lactone. L-Rhamnofuranose + NAD+ <=> L-Rhamnono-1,4-lactone + NADH + H+ (R03942, EC 1.1.1.173). Catalysed by L-rhamnose 1-dehydrogenase: NDK50_27200.
  L-Rhamnonate <=> 2-Dehydro-3-deoxy-L-rhamnonate. L-Rhamnonate <=> 2-Dehydro-3-deoxy-L-rhamnonate + H2O (R03774, EC 4.2.1.90). Catalysed by L-rhamnonate dehydratase: rhmD (NDK50_27195).
  2-Dehydro-3-deoxy-L-rhamnonate <=> 2,4-Diketo-3-deoxy-L-fuconate. 2-Dehydro-3-deoxy-L-rhamnonate + NAD+ <=> 2,4-Diketo-3-deoxy-L-fuconate + NADH + H+ (R11339, EC 1.1.1.401). Catalysed by 2-dehydro-3-deoxy-L-rhamnonate dehydrogenase (NAD+): NDK50_27185.
  2,4-Diketo-3-deoxy-L-fuconate <=> (S)-Lactate. 2,4-Diketo-3-deoxy-L-fuconate + H2O <=> (S)-Lactate + Pyruvate (R10691, EC 3.7.1.26). Catalysed by 2,4-didehydro-3-deoxy-L-rhamnonate hydrolase: NDK50_35855.
  epsilon-Caprolactone <=> 6-Hydroxyhexanoic acid. epsilon-Caprolactone + H2O <=> 6-Hydroxyhexanoic acid (R03751, EC 3.1.1.17). Catalysed by gluconolactonase: NDK50_23935.
  N-Succinyl-LL-2,6-diaminoheptanedioate <=> LL-2,6-Diaminoheptanedioate. N-Succinyl-LL-2,6-diaminoheptanedioate + H2O <=> Succinate + LL-2,6-Diaminoheptanedioate (R02734, EC 3.5.1.18). Catalysed by succinyl-diaminopimelate desuccinylase: dapE (NDK50_12115).
  LL-2,6-Diaminoheptanedioate <=> meso-2,6-Diaminoheptanedioate (R02735, EC 5.1.1.7). Catalysed by diaminopimelate epimerase: dapF (NDK50_00560).
  meso-2,6-Diaminoheptanedioate <=> L-Lysine. meso-2,6-Diaminoheptanedioate <=> L-Lysine + CO2 (R00451, EC 4.1.1.20). Catalysed by diaminopimelate decarboxylase: lysA (NDK50_19280), lysA (NDK50_21700).
  4-Hydroxy-3-methoxy-benzaldehyde <=> Vanillate. 4-Hydroxy-3-methoxy-benzaldehyde + NAD+ + H2O <=> Vanillate + NADH + H+ (R05699, EC 1.2.1.67). Catalysed by vanillin dehydrogenase: NDK50_23395.
  L-Fuculose 1-phosphate <=> (S)-Lactaldehyde + Glycerone phosphate. L-Fuculose 1-phosphate <=> Glycerone phosphate + (S)-Lactaldehyde (R02262, EC 4.1.2.17). Catalysed by L-fuculose-phosphate aldolase: NDK50_24245.
  2-Carboxy-2,5-dihydro-5-oxofuran-2-acetate <=> 3-Carboxy-cis,cis-muconate (R03307, EC 5.5.1.2). Catalysed by 3-carboxy-cis,cis-muconate cycloisomerase: NDK50_24085.
  2-Carboxy-2,5-dihydro-5-oxofuran-2-acetate <=> 2-Oxo-2,3-dihydrofuran-5-acetate. 2-Carboxy-2,5-dihydro-5-oxofuran-2-acetate <=> 2-Oxo-2,3-dihydrofuran-5-acetate + CO2 (R03470, EC 4.1.1.44). Catalysed by 4-carboxymuconolactone decarboxylase: NDK50_08620, pcaC (NDK50_24095), NDK50_27590, NDK50_32210.
  3-Hydroxy-3-(4-methylpent-3-en-1-yl)glutaryl-CoA <=> 7-Methyl-3-oxo-6-octenoyl-CoA. 3-Hydroxy-3-(4-methylpent-3-en-1-yl)glutaryl-CoA <=> 7-Methyl-3-oxo-6-octenoyl-CoA + Acetate (R08090, EC 4.1.3.4). Catalysed by hydroxymethylglutaryl-CoA lyase: NDK50_01120, NDK50_03090, NDK50_36145.
  7-Methyl-3-oxo-6-octenoyl-CoA <=> 5-Methylhex-4-enoyl-CoA + Acetyl-CoA. 7-Methyl-3-oxo-6-octenoyl-CoA + CoA <=> 5-Methylhex-4-enoyl-CoA + Acetyl-CoA (R08091, EC 2.3.1.16). Catalysed by acetyl-CoA acyltransferase: NDK50_09090, NDK50_32910, NDK50_32940, NDK50_02295.
  (2E)-5-Methylhexa-2,4-dienoyl-CoA <=> 3-Hydroxy-5-methylhex-4-enoyl-CoA. (2E)-5-Methylhexa-2,4-dienoyl-CoA + H2O <=> 3-Hydroxy-5-methylhex-4-enoyl-CoA (R08093, EC 4.2.1.17). Catalysed by enoyl-CoA hydratase: NDK50_18655.
  5-Methyl-3-oxo-4-hexenoyl-CoA <=> 3-Methylcrotonyl-CoA. 5-Methyl-3-oxo-4-hexenoyl-CoA + CoA <=> 3-Methylcrotonyl-CoA + Acetyl-CoA (R08095, EC 2.3.1.16). Catalysed by acetyl-CoA acyltransferase: NDK50_09090, NDK50_32910, NDK50_32940, NDK50_02295.
  2-Chloromaleylacetate <=> 2-Maleylacetate. 2-Chloromaleylacetate + NADH <=> 2-Maleylacetate + NAD+ + Cl- (R05355, EC 1.3.1.32). Catalysed by maleylacetate reductase: NDK50_34250.
  2-Aminoethylphosphonate <=> Phosphonoacetaldehyde. 2-Aminoethylphosphonate + Pyruvate <=> Phosphonoacetaldehyde + L-Alanine (R04152, EC 2.6.1.37). Catalysed by 2-aminoethylphosphonate-pyruvate transaminase: NDK50_10820, NDK50_30790, NDK50_32640.
  O-Phospho-L-serine <=> 3-Phosphonooxypyruvate. O-Phospho-L-serine + 2-Oxoglutarate <=> 3-Phosphonooxypyruvate + L-Glutamate (R04173, EC 2.6.1.52). Catalysed by phosphoserine aminotransferase: serC (NDK50_16100).
  2,3,4,5-Tetrahydrodipicolinate <=> (2S,4S)-4-Hydroxy-2,3,4,5-tetrahydrodipicolinate. 2,3,4,5-Tetrahydrodipicolinate + NAD+ + H2O <=> (2S,4S)-4-Hydroxy-2,3,4,5-tetrahydrodipicolinate + NADH + H+ (R04198, EC 1.17.1.8). Catalysed by 4-hydroxy-tetrahydrodipicolinate reductase: dapB (NDK50_18050).
  2,3,4,5-Tetrahydrodipicolinate <=> (2S,4S)-4-Hydroxy-2,3,4,5-tetrahydrodipicolinate. 2,3,4,5-Tetrahydrodipicolinate + NADP+ + H2O <=> (2S,4S)-4-Hydroxy-2,3,4,5-tetrahydrodipicolinate + NADPH + H+ (R04199, EC 1.17.1.8). Catalysed by 4-hydroxy-tetrahydrodipicolinate reductase: dapB.
  3-Chloro-cis,cis-muconate <=> Protoanemonin. 3-Chloro-cis,cis-muconate <=> Protoanemonin + Hydrochloric acid + CO2 (R05390, EC 5.5.1.1). Catalysed by muconate cycloisomerase: NDK50_10870.
  Protoanemonin <=> cis-Acetylacrylate. Protoanemonin + H2O <=> cis-Acetylacrylate (R05510, EC 3.1.1.45). Catalysed by carboxymethylenebutenolidase: NDK50_00775, NDK50_23665, NDK50_35165.
  2-Bromomaleylacetate <=> 2-Maleylacetate. 2-Bromomaleylacetate + NADH + H+ <=> 2-Maleylacetate + NAD+ + Bromide (R07781, EC 1.3.1.32). Catalysed by maleylacetate reductase: NDK50_34250.
  2,3,4,5-Tetrahydrodipicolinate <=> N-Succinyl-2-L-amino-6-oxoheptanedioate. Succinyl-CoA + 2,3,4,5-Tetrahydrodipicolinate + H2O <=> CoA + N-Succinyl-2-L-amino-6-oxoheptanedioate (R04365, EC 2.3.1.117). Catalysed by 2,3,4,5-tetrahydropyridine-2,6-dicarboxylate N-succinyltransferase: dapD (NDK50_12105).
  N-Succinyl-LL-2,6-diaminoheptanedioate <=> N-Succinyl-2-L-amino-6-oxoheptanedioate. N-Succinyl-LL-2,6-diaminoheptanedioate + 2-Oxoglutarate <=> N-Succinyl-2-L-amino-6-oxoheptanedioate + L-Glutamate (R04475, EC 2.6.1.17). Catalysed by acetylornithine/N-succinyldiaminopimelate aminotransferase: NDK50_16785; N-succinyldiaminopimelate aminotransferase: dapC (NDK50_12100).
  4-Carboxy-4-hydroxy-2-oxoadipate <=> (1E,3E)-4-Hydroxybuta-1,3-diene-1,2,4-tricarboxylate. 4-Carboxy-4-hydroxy-2-oxoadipate <=> (1E)-4-Oxobut-1-ene-1,2,4-tricarboxylate + H2O (R04478, EC 4.2.1.83). Catalysed by 4-oxalmesaconate hydratase: NDK50_33730.
  cis-4-Carboxymethylenebut-2-en-4-olide <=> 2-Maleylacetate. cis-4-Carboxymethylenebut-2-en-4-olide + H2O <=> 2-Maleylacetate (R03893, EC 3.1.1.45). Catalysed by carboxymethylenebutenolidase: NDK50_00775, NDK50_23665, NDK50_35165.
  Chloroacetaldehyde <=> Chloroacetic acid. Chloroacetaldehyde + NAD+ + H2O <=> Chloroacetic acid + NADH + H+ (R05286, EC 1.2.1.3). Catalysed by aldehyde dehydrogenase (NAD+): NDK50_04420, NDK50_05845, NDK50_06445, NDK50_32770, NDK50_33480, NDK50_33660.
  Chloroacetic acid <=> Glycolate. Chloroacetic acid + H2O <=> Glycolate + Hydrochloric acid (R05287, EC 3.8.1.2, 3.8.1.3). Catalysed by 2-haloacid dehalogenase: NDK50_12215, NDK50_33655; haloacetate dehalogenase: NDK50_01095, NDK50_14115.
  4-Methylmuconolactone <=> 3-Methyl-cis,cis-hexadienedioate (R05300, EC 5.5.1.1). Catalysed by muconate cycloisomerase: NDK50_10870.
  trans-3-Chloro-2-propene-1-ol <=> trans-3-Chloroallyl aldehyde. trans-3-Chloro-2-propene-1-ol + NAD+ <=> trans-3-Chloroallyl aldehyde + NADH + H+ (R05233, EC 1.1.1.1). Catalysed by alcohol dehydrogenase: NDK50_27580; S-(hydroxymethyl)glutathione dehydrogenase / alcohol dehydrogenase: NDK50_17350.
  trans-3-Chloroallyl aldehyde <=> trans-3-Chloroacrylic acid. trans-3-Chloroallyl aldehyde + H2O <=> trans-3-Chloroacrylic acid + 2 H+ (R05237, EC 1.2.1.3). Catalysed by aldehyde dehydrogenase (NAD+): NDK50_04420, NDK50_05845, NDK50_06445, NDK50_32770, NDK50_33480, NDK50_33660.
  cis-3-Chloro-2-propene-1-ol <=> cis-3-Chloroallyl aldehyde. cis-3-Chloro-2-propene-1-ol + NAD+ <=> cis-3-Chloroallyl aldehyde + NADH + H+ (R05234, EC 1.1.1.1). Catalysed by alcohol dehydrogenase: NDK50_27580; S-(hydroxymethyl)glutathione dehydrogenase / alcohol dehydrogenase: NDK50_17350.
  cis-3-Chloroallyl aldehyde <=> cis-3-Chloroacrylic acid. cis-3-Chloroallyl aldehyde + H2O <=> cis-3-Chloroacrylic acid + 2 H+ (R05238, EC 1.2.1.3). Catalysed by aldehyde dehydrogenase (NAD+): NDK50_04420, NDK50_05845, NDK50_06445, NDK50_32770, NDK50_33480, NDK50_33660.
  Benzoylacetyl-CoA <=> Benzoyl-CoA. Benzoylacetyl-CoA + CoA <=> Benzoyl-CoA + Acetyl-CoA (R05506, EC 2.3.1.16). Catalysed by acetyl-CoA acyltransferase: NDK50_09090, NDK50_32910, NDK50_32940, NDK50_02295.
  3-(3-Hydroxyphenyl)propanoic acid <=> 3-(2,3-Dihydroxyphenyl)propanoate. 3-(3-Hydroxyphenyl)propanoic acid + Oxygen + NADH + H+ <=> 3-(2,3-Dihydroxyphenyl)propanoate + H2O + NAD+ (R06786, EC 1.14.13.127). Catalysed by 3-(3-hydroxy-phenyl)propionate hydroxylase: NDK50_23085, NDK50_28200.
  Phenylpropanoate <=> cis-3-(Carboxy-ethyl)-3,5-cyclo-hexadiene-1,2-diol. Phenylpropanoate + Oxygen + NADH + H+ <=> cis-3-(Carboxy-ethyl)-3,5-cyclo-hexadiene-1,2-diol + NAD+ (R06782, EC 1.14.12.19). Catalysed by 3-phenylpropionate/trans-cinnamate dioxygenase ferredoxin reductase component: NDK50_21575.
  4-Chlorocatechol <=> 3-Chloro-cis,cis-muconate. 4-Chlorocatechol + Oxygen <=> 3-Chloro-cis,cis-muconate (R04258, EC 1.13.11.1). Catalysed by catechol 1,2-dioxygenase: catA.
  cis-2-Chloro-4-carboxymethylenebut-2-en-1,4-olide <=> 2-Chloromaleylacetate. cis-2-Chloro-4-carboxymethylenebut-2-en-1,4-olide + H2O <=> 2-Chloromaleylacetate (R05511, EC 3.1.1.45). Catalysed by carboxymethylenebutenolidase: NDK50_00775, NDK50_23665, NDK50_35165.
  trans-4-Carboxymethylenebut-2-en-4-olide <=> 2-Maleylacetate. trans-4-Carboxymethylenebut-2-en-4-olide + H2O <=> 2-Maleylacetate (R06838, EC 3.1.1.45). Catalysed by carboxymethylenebutenolidase: NDK50_00775, NDK50_23665, NDK50_35165.
  Ferulate <=> Feruloyl-CoA. Ferulate + CoA + ATP <=> Feruloyl-CoA + Products of ATP breakdown (R05744, EC 6.2.1.34). Catalysed by trans-feruloyl-CoA synthase: NDK50_23400.
  N-Cyclohexylformamide <=> Cyclohexyl isocyanide. N-Cyclohexylformamide <=> Cyclohexyl isocyanide + H2O (R05771, EC 4.2.1.103). Catalysed by cyclohexyl-isocyanide hydratase: NDK50_34730.
  2,5-Dichloro-carboxymethylenebut-2-en-4-olide <=> 2,5-Dichloro-4-oxohex-2-enedioate. 2,5-Dichloro-carboxymethylenebut-2-en-4-olide + H2O <=> 2,5-Dichloro-4-oxohex-2-enedioate (R06835, EC 3.1.1.45). Catalysed by carboxymethylenebutenolidase: NDK50_00775, NDK50_23665, NDK50_35165.
  2,5-Dichloro-4-oxohex-2-enedioate <=> 2-Chloro-3-oxoadipate. 2,5-Dichloro-4-oxohex-2-enedioate + 2 NADH + 2 H+ <=> 2-Chloro-3-oxoadipate + Hydrochloric acid + 2 NAD+ (R06848, EC 1.3.1.32). Catalysed by maleylacetate reductase: NDK50_34250.
  1-Hydroxymethylnaphthalene <=> 1-Naphthaldehyde. 1-Hydroxymethylnaphthalene + NAD+ <=> 1-Naphthaldehyde + NADH + H+ (R06917, EC 1.1.1.1). Catalysed by alcohol dehydrogenase: NDK50_27580; S-(hydroxymethyl)glutathione dehydrogenase / alcohol dehydrogenase: NDK50_17350.
  (2-Naphthyl)methanol <=> 2-Naphthaldehyde. (2-Naphthyl)methanol + NAD+ <=> 2-Naphthaldehyde + NADH + H+ (R06927, EC 1.1.1.1). Catalysed by alcohol dehydrogenase: NDK50_27580; S-(hydroxymethyl)glutathione dehydrogenase / alcohol dehydrogenase: NDK50_17350.
  2-Phenylacetamide <=> Phenylacetic acid. 2-Phenylacetamide + H2O <=> Phenylacetic acid + Ammonia (R02540, EC 3.5.1.4). Catalysed by amidase: NDK50_00770, NDK50_23585, NDK50_31300, NDK50_33060.
  Phenylacetonitrile <=> Phenylacetic acid. Phenylacetonitrile + 2 H2O <=> Phenylacetic acid + Ammonia (R07855, EC 3.5.5.1). Catalysed by nitrilase: NDK50_21880.
  Thiobenzamide <=> Thiobenzamide S-oxide. Thiobenzamide + Oxygen + NADPH + H+ <=> Thiobenzamide S-oxide + NADP+ + H2O (R07836, EC 1.14.13.-). Catalysed by monooxygenase: NDK50_22670.
  Thiobenzamide S-oxide <=> Thiobenzamide S,S-dioxide. Thiobenzamide S-oxide + NADPH + H+ + Oxygen <=> Thiobenzamide S,S-dioxide + NADP+ + H2O (R07837, EC 1.14.13.-). Catalysed by monooxygenase: NDK50_22670.
  Benzonitrile <=> Benzoate. Benzonitrile + 2 H2O <=> Benzoate + Ammonia (R05591, EC 3.5.5.1). Catalysed by nitrilase: NDK50_21880.
  Benzamide <=> Benzoate. Benzamide + H2O <=> Benzoate + Ammonia (R05590, EC 3.5.1.4). Catalysed by amidase: NDK50_00770, NDK50_23585, NDK50_31300, NDK50_33060.
  Trinitrotoluene <=> 4-Hydroxylamino-2,6-dinitrotoluene. Trinitrotoluene + 2 NADPH + 2 H+ <=> 4-Hydroxylamino-2,6-dinitrotoluene + 2 NADP+ + H2O (R08014, EC 1.-.-.-). Catalysed by N-ethylmaleimide reductase: NDK50_27180, NDK50_28455.
  Trinitrotoluene <=> 4-Hydroxylamino-2,6-dinitrotoluene. Trinitrotoluene + 2 NADH + 2 H+ <=> 4-Hydroxylamino-2,6-dinitrotoluene + 2 NAD+ + H2O (R08017, EC 1.-.-.-). Catalysed by N-ethylmaleimide reductase: NDK50_27180, NDK50_28455.
  Trinitrotoluene <=> 2-Hydroxylamino-4,6-dinitrotoluene. Trinitrotoluene + 2 NADH + 2 H+ <=> 2-Hydroxylamino-4,6-dinitrotoluene + 2 NAD+ + H2O (R08042, EC 1.-.-.-). Catalysed by N-ethylmaleimide reductase: NDK50_27180, NDK50_28455.
  Links (R)-(+)-Citronellal and Citronellate. (R)-(+)-Citronellal + NAD+ + H2O <=> Citronellate + NADH + H+ (R08087, EC 1.2.1.-). Catalysed by citronellol/citronellal dehydrogenase: NDK50_14090.
  Links (S)-(-)-Citronellal and Citronellate. (S)-(-)-Citronellal + NAD+ + H2O <=> Citronellate + NADH + H+ (R08096, EC 1.2.1.-). Catalysed by citronellol/citronellal dehydrogenase: NDK50_14090.
  3-Fluorocatechol <=> 2-Fluoro-cis,cis-muconate. 3-Fluorocatechol + Oxygen <=> 2-Fluoro-cis,cis-muconate (R08114, EC 1.13.11.1). Catalysed by catechol 1,2-dioxygenase: catA.
  5-Fluoromuconolactone <=> 2-Maleylacetate. 5-Fluoromuconolactone + H2O <=> 2-Maleylacetate + Hydrofluoric acid (R08120, EC 3.1.1.45). Catalysed by carboxymethylenebutenolidase: NDK50_00775, NDK50_23665, NDK50_35165.
  4-Fluorocatechol <=> 3-Fluoro-cis,cis-muconate. 4-Fluorocatechol + Oxygen <=> 3-Fluoro-cis,cis-muconate (R08115, EC 1.13.11.1). Catalysed by catechol 1,2-dioxygenase: catA.
  3-Fluoro-cis,cis-muconate <=> 4-Fluoromuconolactone (R08116, EC 5.5.1.1). Catalysed by muconate cycloisomerase: NDK50_10870.
  4-Fluoromuconolactone <=> 2-Maleylacetate. 4-Fluoromuconolactone + H2O <=> 2-Maleylacetate + Hydrofluoric acid (R08121, EC 3.1.1.45). Catalysed by carboxymethylenebutenolidase: NDK50_00775, NDK50_23665, NDK50_35165.
  L-Fucose <=> L-Fucono-1,5-lactone. L-Fucose + NAD+ <=> L-Fucono-1,5-lactone + NADH + H+ (R08926, EC 1.1.1.122). Catalysed by D-threo-aldose 1-dehydrogenase: NDK50_35870.
  L-Fucono-1,5-lactone <=> L-Fuconate. L-Fucono-1,5-lactone + H2O <=> L-Fuconate (R10689, EC 3.1.1.120). Catalysed by L-fucono-1,5-lactonase: NDK50_35865.
  L-Fuconate <=> 2-Dehydro-3-deoxy-L-fuconate. L-Fuconate <=> 2-Dehydro-3-deoxy-L-fuconate + H2O (R03688, EC 4.2.1.68). Catalysed by L-fuconate dehydratase: NDK50_11850.
  2-Dehydro-3-deoxy-L-fuconate <=> 2,4-Diketo-3-deoxy-L-fuconate. 2-Dehydro-3-deoxy-L-fuconate + NAD+ <=> 2,4-Diketo-3-deoxy-L-fuconate + NADH + H+ (R10690, EC 1.1.1.434). Catalysed by 2-dehydro-3-deoxy-L-fuconate 4-dehydrogenase: NDK50_35860.
  Tetrachlorocatechol <=> Tetrachloro-cis,cis-muconate. Tetrachlorocatechol + Oxygen <=> Tetrachloro-cis,cis-muconate (R09134, EC 1.13.11.1). Catalysed by catechol 1,2-dioxygenase: catA.
  2,3,5-Trichlorodienelactone <=> 2,3,5-Trichloromaleylacetate. 2,3,5-Trichlorodienelactone + H2O <=> 2,3,5-Trichloromaleylacetate (R09136, EC 3.1.1.45). Catalysed by carboxymethylenebutenolidase: NDK50_00775, NDK50_23665, NDK50_35165.
  2,3,5-Trichloromaleylacetate <=> 2,4-Dichloro-3-oxoadipate. 2,3,5-Trichloromaleylacetate + 2 NADH + 2 H+ <=> 2,4-Dichloro-3-oxoadipate + 2 NAD+ + Hydrochloric acid (R09137, EC 1.3.1.32). Catalysed by maleylacetate reductase: NDK50_34250.
  2,3,5-Trichloromaleylacetate <=> 2,4-Dichloro-3-oxoadipate. 2,3,5-Trichloromaleylacetate + 2 NADPH + 2 H+ <=> 2,4-Dichloro-3-oxoadipate + 2 NADP+ + Hydrochloric acid (R09138, EC 1.3.1.32). Catalysed by maleylacetate reductase: NDK50_34250.
  3-Chloro-2-methyldienelactone <=> 3-Chloro-2-methylmaleylacetate. 3-Chloro-2-methyldienelactone + H2O <=> 3-Chloro-2-methylmaleylacetate (R09220, EC 3.1.1.45). Catalysed by carboxymethylenebutenolidase: NDK50_00775, NDK50_23665, NDK50_35165.
  2-Chloro-5-methyl-cis-dienelactone <=> 2-Chloro-5-methylmaleylacetate. 2-Chloro-5-methyl-cis-dienelactone + H2O <=> 2-Chloro-5-methylmaleylacetate (R09222, EC 3.1.1.45). Catalysed by carboxymethylenebutenolidase: NDK50_00775, NDK50_23665, NDK50_35165.
  2-Chloro-5-methylmaleylacetate <=> 5-Methylmaleylacetate. 2-Chloro-5-methylmaleylacetate + NADH + H+ <=> 5-Methylmaleylacetate + NAD+ + Hydrochloric acid (R09223, EC 1.3.1.32). Catalysed by maleylacetate reductase: NDK50_34250.
  5-Methylmaleylacetate <=> 2-Methyl-3-oxoadipate. 5-Methylmaleylacetate + NADH + H+ <=> 2-Methyl-3-oxoadipate + NAD+ (R09224, EC 1.3.1.32). Catalysed by maleylacetate reductase: NDK50_34250.
  Ethanol <=> Acetaldehyde. Ethanol + Ubiquinone <=> Acetaldehyde + Ubiquinol (R09479, EC 1.1.5.5). Catalysed by alcohol dehydrogenase (quinone), cytochrome c subunit: NDK50_25935, NDK50_29805.
  3,4-Didehydroadipyl-CoA semialdehyde <=> 3,4-Didehydroadipyl-CoA. 3,4-Didehydroadipyl-CoA semialdehyde + NADP+ + H2O <=> 3,4-Didehydroadipyl-CoA + NADPH + H+ (R09554, EC 1.2.1.77). Catalysed by 3,4-dehydroadipyl-CoA semialdehyde dehydrogenase: NDK50_13985.
  1D-chiro-Inositol <=> 1-Keto-D-chiro-inositol. 1D-chiro-Inositol + NAD+ <=> 1-Keto-D-chiro-inositol + NADH + H+ (R09951, EC 1.1.1.369). Catalysed by myo-inositol 2-dehydrogenase / D-chiro-inositol 1-dehydrogenase: NDK50_14525, iolG.
  Epiandrosterone <=> 5alpha-Androstane-3,17-dione. Epiandrosterone + NAD+ <=> 5alpha-Androstane-3,17-dione + NADH + H+ (R09956, EC 1.1.1.51). Catalysed by 3(or 17)beta-hydroxysteroid dehydrogenase: NDK50_32995.
  5alpha-Androstane-3,17-dione <=> Androstenedione. 5alpha-Androstane-3,17-dione + Acceptor <=> Androstenedione + Reduced acceptor (R01834, EC 1.3.99.5). Catalysed by 3-oxo-5alpha-steroid 4-dehydrogenase: NDK50_33000.
  Dehydroepiandrosterone <=> 5-Androstene-3,17-dione. Dehydroepiandrosterone + NAD+ <=> 5-Androstene-3,17-dione + NADH + H+ (R09957, EC 1.1.1.51). Catalysed by 3(or 17)beta-hydroxysteroid dehydrogenase: NDK50_32995.
  5-Androstene-3,17-dione <=> Androstenedione (R09955, EC 5.3.3.1). Catalysed by steroid Delta-isomerase: NDK50_32845.
  Links beta-Citronellol and (R)-(+)-Citronellal. beta-Citronellol + NAD+ <=> (R)-(+)-Citronellal + NADH + H+ (R10125, EC 1.1.1.-). Catalysed by citronellol/citronellal dehydrogenase: NDK50_14090.
  Links (-)-Citronellol and (S)-(-)-Citronellal. (-)-Citronellol + NAD+ <=> (S)-(-)-Citronellal + NADH + H+ (R10126, EC 1.1.1.-). Catalysed by citronellol/citronellal dehydrogenase: NDK50_14090.
  Methanesulfonic acid <=> Sulfite. Methanesulfonic acid + Reduced FMN + Oxygen <=> FMN + Sulfite + H2O + Formaldehyde (R10206, EC 1.14.14.34, 1.14.14.5). Catalysed by FMN reductase: NDK50_26985; alkanesulfonate monooxygenase: NDK50_06700, ssuD (NDK50_07740).
  L-Rhamnose <=> L-Rhamnono-1,4-lactone. L-Rhamnose + NADP+ <=> L-Rhamnono-1,4-lactone + NADPH + H+ (R10788, EC 1.1.1.377, 1.1.1.378). Catalysed by L-rhamnose 1-dehydrogenase: NDK50_27200.
  L-Rhamnose <=> L-Rhamnono-1,4-lactone. L-Rhamnose + NAD+ <=> L-Rhamnono-1,4-lactone + NADH + H+ (R10995, EC 1.1.1.378). Catalysed by L-rhamnose 1-dehydrogenase: NDK50_27200.
  2,4-Dimethylphenol <=> 4-Hydroxy-3-methylbenzaldehyde. 2,4-Dimethylphenol + 4 Oxidized azurin + H2O <=> 4-Hydroxy-3-methylbenzaldehyde + 4 Reduced azurin + 4 H+ (R11194, EC 1.17.9.1). Catalysed by 4-cresol dehydrogenase (hydroxylating) flavoprotein subunit: NDK50_07300.
  2,6-Dihydroxybenzoate <=> Resorcinol. 2,6-Dihydroxybenzoate <=> Resorcinol + CO2 (R11353, EC 4.1.1.103). Catalysed by gamma-resorcylate decarboxylase: NDK50_34235.
  3,24-Dioxocholest-4-en-26-oyl-CoA <=> 3-Oxochol-4-en-24-oyl-CoA. 3,24-Dioxocholest-4-en-26-oyl-CoA + CoA <=> 3-Oxochol-4-en-24-oyl-CoA + Propanoyl-CoA (R13467, EC 2.3.1.16). Catalysed by acetyl-CoA acyltransferase: NDK50_09090, NDK50_32910, NDK50_32940, NDK50_02295.
  3,22-Dioxochol-4-en-24-oyl-CoA <=> 3-Oxopregnene-20-carboxyl-CoA. 3,22-Dioxochol-4-en-24-oyl-CoA + CoA <=> 3-Oxopregnene-20-carboxyl-CoA + Acetyl-CoA (R13471, EC 2.3.1.16). Catalysed by acetyl-CoA acyltransferase: NDK50_09090, NDK50_32910, NDK50_32940, NDK50_02295.
  (2E)-3-[(3aS,4S,5R,7aS)-5-Hydroxy-7a-methyl-1-oxooctahydro-1H-inden-4-yl]prop-2-enoyl-CoA <=> 3-[(3aS,4S,5R,7aS)-5-Hydroxy-7a-methyl-1-oxooctahydro-1H-inden-4-yl]-3-hydroxypropanoyl-CoA. (2E)-3-[(3aS,4S,5R,7aS)-5-Hydroxy-7a-methyl-1-oxooctahydro-1H-inden-4-yl]prop-2-enoyl-CoA + H2O <=> 3-[(3aS,4S,5R,7aS)-5-Hydroxy-7a-methyl-1-oxooctahydro-1H-inden-4-yl]-3-hydroxypropanoyl-CoA (R13477, EC 4.2.1.-). Catalysed by enoyl-CoA hydratase: NDK50_32915.
  3-[(3aS,4S,5R,7aS)-5-Hydroxy-7a-methyl-1-oxooctahydro-1H-inden-4-yl]-3-oxopropanoyl-CoA <=> (3aS,4S,5R,7aS)-5-Hydroxy-7a-methyl-1-oxooctahydro-1H-indene-4-carboxyl-CoA + Acetyl-CoA. 3-[(3aS,4S,5R,7aS)-5-Hydroxy-7a-methyl-1-oxooctahydro-1H-inden-4-yl]-3-oxopropanoyl-CoA + CoA <=> (3aS,4S,5R,7aS)-5-Hydroxy-7a-methyl-1-oxooctahydro-1H-indene-4-carboxyl-CoA + Acetyl-CoA (R13479, EC 2.3.1.16). Catalysed by acetyl-CoA acyltransferase: NDK50_09090, NDK50_32910, NDK50_32940, NDK50_02295.
  (3aS,4S,5R,7aS)-5-Hydroxy-7a-methyl-1-oxooctahydro-1H-indene-4-carboxyl-CoA <=> (7aS)-7a-Methyl-1,5-dioxo-2,3,5,6,7,7a-hexahydro-1H-indene-4-carboxyl-CoA (R13480). Catalysed by hydroxylacyl dehydrogenase: NDK50_32920; acyl-CoA dehydrogenase: NDK50_32960.
  (3R)-2-(2-carboxyethyl)-3-methyl-6-oxocyclohex-1-ene-1-carboxyl-CoA <=> 9-Carboxy-6-methyl-3,7-dioxononanoyl-CoA. (3R)-2-(2-carboxyethyl)-3-methyl-6-oxocyclohex-1-ene-1-carboxyl-CoA + H2O <=> 9-Carboxy-6-methyl-3,7-dioxononanoyl-CoA (R13482, EC 4.1.-.-). Catalysed by COCHEA-CoA hydrolase alpha subunit: NDK50_32975; COCHEA-CoA hydrolase beta subunit: NDK50_32970.
  9-Carboxy-6-methyl-3,7-dioxononanoyl-CoA <=> 7-Carboxy-4-methyl-5-oxoheptanoyl-CoA. 9-Carboxy-6-methyl-3,7-dioxononanoyl-CoA + CoA <=> 7-Carboxy-4-methyl-5-oxoheptanoyl-CoA + Acetyl-CoA (R13483, EC 2.3.1.16). Catalysed by acetyl-CoA acyltransferase: NDK50_09090, NDK50_32910, NDK50_32940, NDK50_02295.

[Other genes on the map]
  NDK50_25265: ribose ABC transporter [K02431; EC 5.1.3.29]
  fdx (NDK50_13310): ISC system 2Fe-2S type ferredoxin [K04755]
  NDK50_23390: p-hydroxycinnamoyl CoA hydratase/lyase [K18383; EC 4.1.2.61]
  NDK50_32930: acyl-CoA/acyl-ACP dehydrogenase [K28221; EC 1.3.99.-]
  NDK50_32925: acyl-CoA dehydrogenase family protein [K28222; EC 1.3.99.-]
  NDK50_32935: SDR family oxidoreductase [K28225; EC 1.1.-.-]
  NDK50_32955: enoyl-CoA hydratase family protein [K28227; EC 4.1.-.-]
  NDK50_32950: acyl-CoA dehydrogenase family protein [K28230; EC 1.3.99.-]
  NDK50_32945: acyl-CoA dehydrogenase family protein [K28231; EC 1.3.99.-]
  NDK50_32965: enoyl-CoA hydratase [K28232; EC 4.2.1.-]

[Modules complete in this genome]
  Pentose phosphate pathway (Pentose phosphate cycle) (M00004)
  Pentose phosphate pathway, oxidative phase, glucose-6P => ribulose-5P (M00006)
  Pentose phosphate pathway, non-oxidative phase, fructose-6P => ribose-5P (M00007)
  Entner-Doudoroff pathway, glucose-6P => glyceraldehyde-3P + pyruvate (M00008)
  Assimilatory sulfate reduction, sulfate => H2S (M00176)
  Homoprotocatechuate degradation, homoprotocatechuate => 2-oxohept-3-enedioate (M00533)
  Catechol ortho-cleavage, catechol => 3-oxoadipate (M00568)
  Phosphate acetyltransferase-acetate kinase pathway, acetyl-CoA => acetate (M00579)
  CAM (Crassulacean acid metabolism), dark (M00168)
  Methylcitrate cycle (M00982)

[Related pathways]
  Glycolysis / Gluconeogenesis; Citrate cycle (TCA cycle); Pentose phosphate pathway; Fructose and mannose metabolism; Ascorbate and aldarate metabolism; Purine metabolism; Glycine, serine and threonine metabolism; Lysine biosynthesis; Lysine degradation; Tyrosine metabolism; Phenylalanine metabolism; Chlorocyclohexane and chlorobenzene degradation; Benzoate degradation; Fluorobenzoate degradation; Phosphonate and phosphinate metabolism; Inositol phosphate metabolism; Pyruvate metabolism; Dioxin degradation; Xylene degradation; Toluene degradation; Chloroalkane and chloroalkene degradation; Naphthalene degradation; Aminobenzoate degradation; Glyoxylate and dicarboxylate metabolism; Nitrotoluene degradation; Styrene degradation; Methane metabolism; Carbon fixation by Calvin cycle; Other carbon fixation pathways; Vitamin B6 metabolism; Nicotinate and nicotinamide metabolism; Atrazine degradation; Limonene degradation; Pinene, camphor and geraniol degradation; Nitrogen metabolism; Sulfur metabolism; Caprolactam degradation; Steroid degradation
